Biosynthesis of nucleotide sugars - Paenibacillus riograndensis
KEGG pathway pri01250
Organism: Paenibacillus riograndensis (Prokaryotes > Bacteria > Bacilli > Paenibacillus)
Projected from a reference pathway through KEGG orthologs, so not all of it need apply to this organism.
Class: Pathway map

UDP-MurNAc biosynthesis, Fru-6P => UDP-MurNAc (module M00995, complete in this genome):
Step 1: D-Fructose 6-phosphate => D-Glucosamine 6-phosphate. L-Glutamine + D-Fructose 6-phosphate <=> L-Glutamate + D-Glucosamine 6-phosphate (R00768, EC 2.6.1.16). Catalysed by glutamine---fructose-6-phosphate transaminase (isomerizing): glmS (PRIO_6023).
Step 2: D-Glucosamine 6-phosphate => alpha-D-Glucosamine 1-phosphate. alpha-D-Glucosamine 1-phosphate <=> D-Glucosamine 6-phosphate (R02060, EC 5.4.2.10). Catalysed by phosphoglucosamine mutase: glmM (PRIO_6025).
Step 3: alpha-D-Glucosamine 1-phosphate => N-Acetyl-alpha-D-glucosamine 1-phosphate. Acetyl-CoA + alpha-D-Glucosamine 1-phosphate <=> CoA + N-Acetyl-alpha-D-glucosamine 1-phosphate (R05332, EC 2.3.1.157). Catalysed by bifunctional UDP-N-acetylglucosamine pyrophosphorylase / glucosamine-1-phosphate N-acetyltransferase: glmU (PRIO_0038).
Step 4: N-Acetyl-alpha-D-glucosamine 1-phosphate => UDP-N-acetyl-alpha-D-glucosamine. UTP + N-Acetyl-alpha-D-glucosamine 1-phosphate <=> Diphosphate + UDP-N-acetyl-alpha-D-glucosamine (R00416, EC 2.7.7.23). Catalysed by bifunctional UDP-N-acetylglucosamine pyrophosphorylase / glucosamine-1-phosphate N-acetyltransferase: glmU.
Step 5: UDP-N-acetyl-alpha-D-glucosamine => UDP-N-acetyl-3-(1-carboxyvinyl)-D-glucosamine. Phosphoenolpyruvate + UDP-N-acetyl-alpha-D-glucosamine <=> UDP-N-acetyl-3-(1-carboxyvinyl)-D-glucosamine + Orthophosphate (R00660, EC 2.5.1.7). Catalysed by UDP-N-acetylglucosamine 1-carboxyvinyltransferase: murA2-1 (PRIO_0121), murA2-2 (PRIO_5127), murA1 (PRIO_6311).
Step 6: UDP-N-acetyl-3-(1-carboxyvinyl)-D-glucosamine => UDP-N-acetylmuramate. UDP-N-acetylmuramate + NAD+ <=> UDP-N-acetyl-3-(1-carboxyvinyl)-D-glucosamine + NADH + H+ (R03191, EC 1.3.1.98). Catalysed by UDP-N-acetylmuramate dehydrogenase: murB2 (PRIO_3715). Alternatively: UDP-N-acetylmuramate + NADP+ <=> UDP-N-acetyl-3-(1-carboxyvinyl)-D-glucosamine + NADPH + H+ (R03192, EC 1.3.1.98). Catalysed by UDP-N-acetylmuramate dehydrogenase: murB2.

dTDP-L-Rha biosynthesis, Glc-1P => dTDP-L-Rha (module M00793, complete in this genome):
Step 1: D-Glucose 1-phosphate => dTDP-glucose. dTTP + D-Glucose 1-phosphate <=> Diphosphate + dTDP-glucose (R02328, EC 2.7.7.24). Catalysed by glucose-1-phosphate thymidylyltransferase: rmlA1 (PRIO_5596), rmlA3 (PRIO_6205), PRIO_6608, PRIO_6671.
Step 2: dTDP-glucose => dTDP-4-oxo-6-deoxy-D-glucose. dTDP-glucose <=> dTDP-4-oxo-6-deoxy-D-glucose + H2O (R06513, EC 4.2.1.46). Catalysed by dTDP-glucose 4,6-dehydratase: PRIO_6190.
Step 3: dTDP-4-oxo-6-deoxy-D-glucose <=> dTDP-4-dehydro-beta-L-rhamnose (R06514, EC 5.1.3.13). Catalysed by dTDP-4-dehydrorhamnose 3,5-epimerase: PRIO_6206.
Step 4: dTDP-4-dehydro-beta-L-rhamnose => dTDP-L-rhamnose. dTDP-L-rhamnose + NADP+ <=> dTDP-4-dehydro-beta-L-rhamnose + NADPH + H+ (R02777, EC 1.1.1.133). Catalysed by dTDP-4-dehydrorhamnose reductase: PRIO_5576, spsK (PRIO_6189).

UDP-Glc biosynthesis, Glc => UDP-Glc (module M00549, complete in this genome):
Step 1: alpha-D-Glucose => alpha-D-Glucose 6-phosphate. ATP + alpha-D-Glucose <=> ADP + alpha-D-Glucose 6-phosphate (R01786, EC 2.7.1.2). Catalysed by glucokinase: glcK (PRIO_0173), PRIO_1345, PRIO_1761, PRIO_3197, PRIO_5511.
Step 2: alpha-D-Glucose 6-phosphate => D-Glucose 1-phosphate. D-Glucose 1-phosphate <=> alpha-D-Glucose 6-phosphate (R00959, EC 5.4.2.2). Catalysed by phosphoglucomutase: pgcA (PRIO_6302).
Step 3: D-Glucose 1-phosphate => UDP-glucose. UTP + D-Glucose 1-phosphate <=> Diphosphate + UDP-glucose (R00289, EC 2.7.7.9). Catalysed by UTP--glucose-1-phosphate uridylyltransferase: yngB (PRIO_0695), gtaB1 (PRIO_1181), gtaB3 (PRIO_6203).

UDP-Gal biosynthesis, Gal => UDP-Gal (module M00554, complete in this genome):
Step 1: alpha-D-Galactose => alpha-D-Galactose 1-phosphate. ATP + alpha-D-Galactose <=> ADP + alpha-D-Galactose 1-phosphate (R01092, EC 2.7.1.6). Catalysed by galactokinase: galK (PRIO_2036).
Step 2: alpha-D-Galactose 1-phosphate => UDP-alpha-D-galactose. UDP-glucose + alpha-D-Galactose 1-phosphate <=> D-Glucose 1-phosphate + UDP-alpha-D-galactose (R00955, EC 2.7.7.12). Catalysed by UDPglucose--hexose-1-phosphate uridylyltransferase: galT (PRIO_2038).

UDP-GlcA/GalA biosynthesis, UDP-Glc => UDP-GlcA => UDP-GalA (module M00999, complete in this genome):
Step 1: UDP-glucose => UDP-glucuronate. UDP-glucose + H2O + 2 NAD+ <=> UDP-glucuronate + 2 NADH + 2 H+ (R00286, EC 1.1.1.22). Catalysed by UDPglucose 6-dehydrogenase: tuaD (PRIO_1192), rkpK (PRIO_5459).
Step 2: UDP-glucuronate <=> UDP-D-galacturonate (R01385, EC 5.1.3.6). Catalysed by UDP-glucuronate 4-epimerase: PRIO_5458.

UDP-Galf biosynthesis, UDP-Glc => UDP-Galf (module M01004, complete in this genome):
Step 1: UDP-glucose <=> UDP-alpha-D-galactose (R00291, EC 5.1.3.2). Catalysed by UDP-glucose 4-epimerase: galE (PRIO_2037).
Step 2: UDP-alpha-D-galactose <=> UDP-alpha-D-galactofuranose (R00505, EC 5.4.99.9). Catalysed by UDP-galactopyranose mutase: glf1 (PRIO_5452), glf3 (PRIO_6261).

GDP-Man biosynthesis, Fru-6P => GDP-Man (module M01000, partly present):
Step 1: D-Fructose 6-phosphate <=> D-Mannose 6-phosphate. D-Mannose 6-phosphate <=> D-Fructose 6-phosphate (R00772, EC 5.3.1.8). Catalysed by mannose-6-phosphate isomerase: gmuF (PRIO_1568).
Step 2: D-Mannose 6-phosphate => D-Mannose 1-phosphate. Reaction R01818. No gene is listed for this step.
Step 3: D-Mannose 1-phosphate => GDP-mannose. GTP + D-Mannose 1-phosphate <=> Diphosphate + GDP-mannose (R00885, EC 2.7.7.13). Catalysed by mannose-1-phosphate guanylyltransferase: PRIO_1193, PRIO_2665.

Further reactions:
  UDP-N-acetyl-alpha-D-glucosamine => UDP-2-acetamido-2,6-dideoxy-beta-L-arabino-hexos-4-ulose. UDP-N-acetyl-alpha-D-glucosamine <=> UDP-2-acetamido-2,6-dideoxy-beta-L-arabino-hexos-4-ulose + H2O (R09697, EC 4.2.1.115). Catalysed by UDP-N-acetylglucosamine 4,6-dehydratase: pseB (PRIO_5577).
  CDP-glucose => CDP-4-dehydro-6-deoxy-D-glucose. CDP-glucose <=> CDP-4-dehydro-6-deoxy-D-glucose + H2O (R02426, EC 4.2.1.45). Catalysed by CDP-glucose 4,6-dehydratase: yfnG (PRIO_3455).
  UDP-N-acetyl-alpha-D-glucosamine <=> UDP-N-acetyl-D-mannosamine (R00420, EC 5.1.3.14). Catalysed by UDP-N-acetylglucosamine 2-epimerase (non-hydrolysing): PRIO_5578, mnaA (PRIO_6323).
  D-Glucose 1-phosphate => ADP-glucose. ATP + D-Glucose 1-phosphate <=> Diphosphate + ADP-glucose (R00948, EC 2.7.7.27). Catalysed by glucose-1-phosphate adenylyltransferase: glgC1 (PRIO_0700), PRIO_0701, glgC3 (PRIO_3800).
  alpha-D-Glucose 6-phosphate <=> D-Fructose 6-phosphate (R13199, EC 5.3.1.9). Catalysed by glucose-6-phosphate isomerase: pgi (PRIO_1492).
  UDP-L-arabinose <=> UDP-L-arabinofuranose (R09009, EC 5.4.99.9). Catalysed by UDP-galactopyranose mutase: glf1, glf3.
  D-Fructose => D-Fructose 6-phosphate. ATP + D-Fructose <=> ADP + D-Fructose 6-phosphate (R00760, EC 2.7.1.4). Catalysed by fructokinase: gmuE1 (PRIO_1811), gmuE3 (PRIO_2105), gmuE5 (PRIO_4916).

Modules complete in this genome:
  UDP-Glc biosynthesis, Glc => UDP-Glc (M00549)
  UDP-Gal biosynthesis, Gal => UDP-Gal (M00554)
  dTDP-L-Rha biosynthesis, Glc-1P => dTDP-L-Rha (M00793)
  UDP-GlcNAc biosynthesis, prokaryotes, Fru-6P => UDP-GlcNAc (M00909)
  UDP-MurNAc biosynthesis, Fru-6P => UDP-MurNAc (M00995)
  UDP-GlcA/GalA biosynthesis, UDP-Glc => UDP-GlcA => UDP-GalA (M00999)
  UDP-Galf biosynthesis, UDP-Glc => UDP-Galf (M01004)
